Reactions with no subsystem in an organism or community that the file does not name (part 1 of 3)
Subsystem of bifermentans_gapfilled_from_cdiff_metabolomics_qc (Massachusetts-Host-Microbiome-Center/nmr-cdiff), a genome-scale metabolic model of an organism or community that the file does not name. It holds 816 reactions.

1. (S,S)-Butane-2,3-diol:NAD+ oxidoreductase
   NAD + (S,S)-2,3-Butanediol <-> NADH + H+ + (S)-Acetoin  (cytosol)

2. [Acyl-carrier-protein] acetyltransferase
   CoA + Myristoyl-ACP <-> Myristoyl-CoA + ACP  (cytosol)

3. ID_10212
   Myristoyl-CoA + 1-tetradecanoyl-sn-glycerol 3-phosphate -> CoA + 1,2-ditetradecanoyl-sn-glycerol 3-phosphate  (cytosol)

4. CDP-diacylglycerol synthetase (n-C14:0), EC 2.7.7.41
   CTP + 1,2-ditetradecanoyl-sn-glycerol 3-phosphate -> PPi + H+ + CDP-1,2-ditetradecanoylglycerol  (cytosol)

5. Phosphatidylglycerol synthase (n-C14:0), EC 2.7.8.5
   Glycerol-3-phosphate + CDP-1,2-ditetradecanoylglycerol <-> CMP + Phosphatidylglycerophosphate ditetradecanoyl  (cytosol)

6. ID_185_2
   H2O + Phosphatidylglycerophosphate ditetradecanoyl -> Phosphate + H+ + Phosphatidylglycerol ditetradecanoyl  (cytosol)

7. Lipid composition
   0.0001484 M-mycdlpn-c + 0.0005977 M-palmcdlpn-c + 0.0002022 M-strcdlpn-c + 0.005699 Phosphatidylglycerol ditetradecanoyl + 0.02308 Phosphatidylglycerol dihexadecanoyl + 0.007846 Phosphatidylglycerol dioctadecanoyl + 0.01447 Diglucosyl-1,2 dipalmitoylglycerol + 0.003517 Diglucosyl-1,2 dimyristoylglycerol + 0.01119 Monoglucosyl-1,2 dipalmitoylglycerol + 0.00276 Monoglucosyl-1,2 dimyristoylglycerol + 0.002845 Palmitoyllysylphophatidylglycerol + 0.0006934 Myristoyllysylphophatidylglycerol + 0.0009777 Stearoyllysylphophatidylglycerol -> Lipid  (cytosol)

8. Biomass Reaction
   0.24 M-CW-c + 0.14 M-SPs-c + 40 H2O + 40 ATP + 0.03 DNA + 0.4 Protein + 0.12 RNA + 0.07 Lipid -> 40 ADP + 40 Phosphate + Biomass  (cytosol)

9. ID_232_2
   2 Phosphatidylglycerol ditetradecanoyl -> M-glyo-c + M-mycdlpn-c  (cytosol)

10. glycerol dehydrogenase (NAD+)
   M-glyo-c + NAD -> NADH + H+ + D-Glyceraldehyde  (cytosol)

11. glycerol dehydrogenase (NAD+)_rev
   NADH + H+ + D-Glyceraldehyde -> M-glyo-c + NAD  (cytosol)

12. glycerol dehydrogenase (NADP+)
   M-glyo-c + NADP -> NADPH + H+ + D-Glyceraldehyde  (cytosol)

13. glycerol dehydrogenase (NADP+)_rev
   NADPH + H+ + D-Glyceraldehyde -> M-glyo-c + NADP  (cytosol)

14. glycerol kinase
   M-glyo-c + ATP -> ADP + Glycerol-3-phosphate  (cytosol)

15. isopentadecanoyl-CDPdiacylglycerol:sn-glycerol-3-phosphate 3-phosphatidyltransferase, EC 2.7.8.5
   Glycerol-3-phosphate + CDP-1,2-diisopentadecanoylglycerol <-> CMP + Diisopentadecanoylphosphatidylglycerophosphate  (cytosol)

16. Lysophospholipase L2 (2-acylglycerophosphotidate, n-C12:0), EC 3.1.1.5
   H2O + 2-dodecanoyl-sn-glycerol 3-phosphate <-> 2 H+ + Glycerol-3-phosphate + ddca  (cytosol)

17. Lysophospholipase L1 (2-acylglycerophosphotidate, n-C12:0) (periplasm), EC 3.1.1.5
   H2O + 1-dodecanoyl-sn-glycerol 3-phosphate <-> H+ + Glycerol-3-phosphate + ddca  (cytosol)

18. Lysophospholipase L2 (2-acylglycerophosphotidate, n-C18:1), EC 3.1.1.5
   H2O + 2-octadec-11-enoyl-sn-glycerol 3-phosphate <-> 2 H+ + Glycerol-3-phosphate + octadecenoate  (cytosol)

19. Lysophospholipase L1 (2-acylglycerophosphotidate, n-C18:1) (periplasm), EC 3.1.1.5
   H2O + 1-octadec-11-enoyl-sn-glycerol 3-phosphate <-> 2 H+ + Glycerol-3-phosphate + octadecenoate  (cytosol)

20. anteisopentadecanoyl-CDPdiacylglycerol:sn-glycerol-3-phosphate 3-phosphatidyltransferase, EC 2.7.8.5
   Glycerol-3-phosphate + CDP-1,2-dianteisopentadecanoylglycerol <-> CMP + Dianteisopentadecanoylphosphatidylglycerophosphate  (cytosol)

21. Lysophospholipase L1 (2-acylglycerophosphotidate, n-C16:0) (periplasm), EC 3.1.1.5
   H2O + 1-hexadecanoyl-sn-glycerol 3-phosphate <-> 2 H+ + Glycerol-3-phosphate + Palmitate  (cytosol)

22. Phosphatidylglycerol synthase (n-C16:0), EC 2.7.8.5
   Glycerol-3-phosphate + CDP-1,2-dihexadecanoylglycerol <-> CMP + Phosphatidylglycerophosphate dihexadecanoyl  (cytosol)

23. ID_185_1
   H2O + Phosphatidylglycerophosphate dihexadecanoyl -> Phosphate + H+ + Phosphatidylglycerol dihexadecanoyl  (cytosol)

24. ID_232_1
   2 Phosphatidylglycerol dihexadecanoyl -> M-glyo-c + M-palmcdlpn-c  (cytosol)

25. lysyltransferase
   L-Lysine + Phosphatidylglycerol dihexadecanoyl -> H2O + Palmitoyllysylphophatidylglycerol  (cytosol)

26. lysyltransferase_rev
   H2O + Palmitoyllysylphophatidylglycerol -> L-Lysine + Phosphatidylglycerol dihexadecanoyl  (cytosol)

27. Protein synthesis (B. subtilis)
   27.0994 H2O + 34.842 ATP + 0.493258 L-Glutamate + 0.773571 Glycine + 0.505647 L-Alanine + 0.611733 L-Lysine + 0.280313 L-Aspartate + 0.365491 L-Arginine + 0.493258 L-Glutamine + 0.409629 L-Serine + 0.214494 L-Methionine + 0.102988 L-Tryptophan + 0.332968 L-Phenylalanine + 0.209848 L-Tyrosine + 0.107634 L-Cysteine + 0.656645 L-Leucine + 0.154869 L-Histidine + 0.304318 L-Proline + 0.280313 L-Asparagine + 0.581533 L-Valine + 0.353101 L-Threonine + 0.511068 L-Isoleucine -> 34.842 ADP + 34.842 Phosphate + 34.842 H+ + Protein  (cytosol)

28. Protein synthesis
   H2O + 39.94 ATP + 0.517 L-Glutamate + 0.442 Glycine + 0.375 L-Alanine + 0.637 L-Lysine + 0.399 L-Aspartate + 0.225 L-Arginine + 0.167 L-Glutamine + 0.457 L-Serine + 0.19 L-Methionine + 0.043 L-Tryptophan + 0.304 L-Phenylalanine + 0.286 L-Tyrosine + 0.087 L-Cysteine + 0.636 L-Leucine + 0.095 L-Histidine + 0.192 L-Proline + 0.441 L-Asparagine + 0.462 L-Valine + 0.344 L-Threonine + 0.693 L-Isoleucine -> 39.94 ADP + 39.94 Phosphate + Protein  (cytosol)

29. Solute Pool
   0.0008 ATP + 0.01433 NAD + 0.00033 NADH + 0.00267 NADPH + 0.00087 NADP + 0.9947 Phosphate + 0.0004 CoA + 0.00067 FAD + 0.00033 Acetyl-CoA + 0.5256 L-Glutamate + 0.4775 D-Glucose + 0.0398 Glycine + 0.1161 L-Alanine + 0.0405 L-Lysine + 0.5959 L-Aspartate + 0.0288 L-Arginine + 0.0086 L-Glutamine + 0.756 L-Serine + 0.0222 L-Methionine + 0.0043 L-Phenylalanine + 0.0222 L-Leucine + 0.0169 L-Histidine + 0.1293 L-Proline + 0.0017 Thymine + 0.0162 L-Valine + 0.0156 L-Threonine + 0.0001 Citrulline + 0.0481 L-Isoleucine -> M-SPs-c  (cytosol)

30. L-lysine 2,3-aminomutase
   L-Lysine -> L-beta-Lysine  (cytosol)

31. lysyltransferase
   L-Lysine + Phosphatidylglycerol ditetradecanoyl -> H2O + Myristoyllysylphophatidylglycerol  (cytosol)

32. lysyltransferase_rev
   H2O + Myristoyllysylphophatidylglycerol -> L-Lysine + Phosphatidylglycerol ditetradecanoyl  (cytosol)

33. lysyltransferase
   L-Lysine + Phosphatidylglycerol dioctadecanoyl -> H2O + Stearoyllysylphophatidylglycerol  (cytosol)

34. lysyltransferase_rev
   H2O + Stearoyllysylphophatidylglycerol -> L-Lysine + Phosphatidylglycerol dioctadecanoyl  (cytosol)

35. rxn00319, EC 4.3.1.28
   L-Lysine -> NH3 + L-Pipecolate  (cytosol)

36. ID_232_3
   2 Phosphatidylglycerol dioctadecanoyl -> M-glyo-c + M-strcdlpn-c  (cytosol)

37. ID_224_2
   Phosphatidylglycerol ditetradecanoyl + Diglucosyl-1,2 dimyristoylglycerol -> Glycerophosphoglycoglycerolipid + Monoglucosyl-1,2 dimyristoylglycerol  (cytosol)

38. ID_224_2_rev
   Glycerophosphoglycoglycerolipid + Monoglucosyl-1,2 dimyristoylglycerol -> Phosphatidylglycerol ditetradecanoyl + Diglucosyl-1,2 dimyristoylglycerol  (cytosol)

39. ID_86_2_rev
   UDP + Diglucosyl-1,2 dimyristoylglycerol -> UDP-glucose + Monoglucosyl-1,2 dimyristoylglycerol  (cytosol)

40. ID_429_1
   UDP-glucose + 1,2-Diacyl-sn-glycerol dihexadecanoyl -> UDP + Monoglucosyl-1,2 dipalmitoylglycerol  (cytosol)

41. ID_86_1
   UDP-glucose + Monoglucosyl-1,2 dipalmitoylglycerol -> UDP + Diglucosyl-1,2 dipalmitoylglycerol  (cytosol)

42. ID_86_1_rev
   UDP + Diglucosyl-1,2 dipalmitoylglycerol -> UDP-glucose + Monoglucosyl-1,2 dipalmitoylglycerol  (cytosol)

43. ID_429_2
   UDP-glucose + 1,2-Diacyl-sn-glycerol ditetradecanoyl -> UDP + Monoglucosyl-1,2 dimyristoylglycerol  (cytosol)

44. ID_86_2
   UDP-glucose + Monoglucosyl-1,2 dimyristoylglycerol -> UDP + Diglucosyl-1,2 dimyristoylglycerol  (cytosol)

45. ID_429_2_rev
   UDP + Monoglucosyl-1,2 dimyristoylglycerol -> UDP-glucose + 1,2-Diacyl-sn-glycerol ditetradecanoyl  (cytosol)

46. ID_429_3
   UDP-glucose + 1,2-Diacyl-sn-glycerol dioctadecanoyl -> UDP + Monoglucosyl-1,2 distearoylglycerol  (cytosol)

47. ID_86_3
   UDP-glucose + Monoglucosyl-1,2 distearoylglycerol -> UDP + Diglucosyl-1,2 distearoylglycerol  (cytosol)

48. ID_86_3_rev
   UDP + Diglucosyl-1,2 distearoylglycerol -> UDP-glucose + Monoglucosyl-1,2 distearoylglycerol  (cytosol)

49. UTP-glucose-1-phosphate uridylyltransferase_rev
   PPi + UDP-glucose -> UTP + Glucose-1-phosphate  (cytosol)

50. UTP:pyruvate 2-O-phosphotransferase, EC 2.7.1.40
   Pyruvate + UTP -> UDP + Phosphoenolpyruvate + H+  (cytosol)

51. UDP-N-acetylglucosamine 1-carboxyvinyltransferase
   UDP-N-acetylglucosamine + Phosphoenolpyruvate -> Phosphate + UDP-N-acetylglucosamine enolpyruvate  (cytosol)

52. UDP-N-acetylmuramate dehydrogenase
   NADPH + H+ + UDP-N-acetylglucosamine enolpyruvate -> NADP + N-Acetylmuramate  (cytosol)

53. UDP-N-acetylmuramate-L-alanine ligase
   ATP + L-Alanine + N-Acetylmuramate -> ADP + Phosphate + UDP-N-acetylmuramoyl-L-alanine  (cytosol)

54. UDP-N-acetylmuramoyl-L-alanine-D-glutamate ligase
   ATP + D-Glutamate + UDP-N-acetylmuramoyl-L-alanine -> ADP + Phosphate + UDP-N-acetylmuramoyl-L-alanyl-D-glutamate  (cytosol)

55. UDP-N-acetylmuramoyl-L-alanyl-D-glutamate:meso-2,6-diaminoheptanedioate ligase
   ATP + meso-2,6-Diaminopimelate + UDP-N-acetylmuramoyl-L-alanyl-D-glutamate -> M-udpamagdap-c + ADP + Phosphate  (cytosol)

56. UDP-N-acetylmuramoyl-L-alanyl-D-glutamyl-meso-2,6-diaminoheptanedioate:D-alanyl-D-alanine ligase
   M-udpamagdap-c + ATP + Ala-Ala -> M-udpamagdapaa-c + ADP + Phosphate  (cytosol)

57. Peptidoglycan synthesis
   1.064 M-udpamagdapaa-c + H2O + 4.425 ATP + 1.064 UDP-N-acetylglucosamine -> M-CLP-c + 4.425 ADP + 4.425 Phosphate + 1.106 UDP + 1.106 D-Alanine  (cytosol)

58. Cell wall synthesis
   0.363 M-CLP-c + 0.019 Teichoic acid -> M-CW-c  (cytosol)

59. myristoyl-lipoteichoic acid synthesis (n=24), unlinked, D-alanine substituted
   24 ATP + 24 D-Alanine + Myristoyllipoteichoic acid (n=24), linked, unsubstituted -> 24 PPi + 24 AMP + 50 H+ + Myristoyllipoteichoic acid (n=24), linked, D-alanine substituted  (cytosol)

60. isopentadecanoyl-lipoteichoic acid synthesis (n=24), unlinked, D-alanine substituted
   24 ATP + 24 D-Alanine + Isopentadecanoyllipoteichoic acid (n=24), linked, unsubstituted -> 24 PPi + 24 AMP + 48 H+ + Isopentadecanoyllipoteichoic acid (n=24), linked, D-alanine substituted  (cytosol)

61. murein D,D-carboxypeptidase (murein5p4p) (periplasm), EC 3.4.16.4
   H2O + two linked disacharide pentapeptide and tetrapeptide murein units (uncrosslinked, middle of chain) <-> D-Alanine + two linked disacharide tetrapeptide murein units (uncrosslinked, middle of chain)  (cytosol)

62. isotetradecanoyl-lipoteichoic acid synthesis (n=24), unlinked, D-alanine substituted
   24 ATP + 24 D-Alanine + Isotetradecanoyllipoteichoic acid (n=24), linked, unsubstituted -> 24 PPi + 24 AMP + 48 H+ + Isotetradecanoyllipoteichoic acid (n=24), linked, D-alanine substituted  (cytosol)

63. UDP-N-acetylmuramoyl-L-alanyl-D-gamma-glutamyl-meso-2,6-diaminopimelate-D-alanine L,D-carboxypeptidase
   H2O + UDP-N-acetylmuramoyl-L-alanyl-D-gamma-glutamyl-meso-2,6-diaminopimelate-D-alanine <-> D-Alanine + UDP-N-acetylmuramoyl-L-alanyl-D-gamma-glutamyl-meso-2-6-diaminopimelate  (cytosol)

64. palmitoyl-lipoteichoic acid synthesis (n=24), unlinked, D-alanine substituted
   24 ATP + 24 D-Alanine + Palmitoyllipoteichoic acid (n=24), linked, unsubstituted -> 24 PPi + 24 AMP + 48 H+ + Palmitoyllipoteichoic acid (n=24), linked, D-alanine substituted  (cytosol)

65. isohexadecanoyl-lipoteichoic acid synthesis (n=24), unlinked, D-alanine substituted
   24 ATP + 24 D-Alanine + Isohexadecanoyllipoteichoic acid (n=24), linked, unsubstituted -> 24 PPi + 24 AMP + 48 H+ + Isohexadecanoyllipoteichoic acid (n=24), linked, D-alanine substituted  (cytosol)

66. anteisopentadecanoyl-lipoteichoic acid synthesis (n=24), unlinked, D-alanine substituted
   24 ATP + 24 D-Alanine + Anteisopentadecanoyllipoteichoic acid (n=24), linked, unsubstituted -> 24 PPi + 24 AMP + 47 H+ + Anteisopentadecanoyllipoteichoic acid (n=24), linked, D-alanine substituted  (cytosol)

67. D-alanine-poly(phosphoribitol) ligase, EC 6.1.1.13
   45 ATP + 45 D-Alanine + Prenol-45n teichoic acid -> 45 PPi + 45 AMP + 90 H+ + Prenol-45n teichoic acid-alanine substituted  (cytosol)

68. isoheptadecanoyl-lipoteichoic acid synthesis (n=24), unlinked, D-alanine substituted
   24 ATP + 24 D-Alanine + Isoheptadecanoyllipoteichoic acid (n=24), linked, unsubstituted -> 24 PPi + 24 AMP + 48 H+ + Isoheptadecanoyllipoteichoic acid (n=24), linked, D-alanine substituted  (cytosol)

69. murein D,D-carboxypeptidase (murein5px4p) (periplasm), EC 3.4.16.4
   H2O + two disacharide linked murein units, pentapeptide crosslinked tetrapeptide (A2pm->D-ala) (middle of chain) <-> D-Alanine + two disacharide linked murein units, tetrapeptide corsslinked tetrapeptide (A2pm->D-ala) (middle of chain)  (cytosol)

70. anteisoheptadecanoyl-lipoteichoic acid synthesis (n=24), unlinked, D-alanine substituted
   24 ATP + 24 D-Alanine + Anteisoheptadecanoyllipoteichoic acid (n=24), linked, unsubstituted -> 24 PPi + 24 AMP + 48 H+ + Anteisoheptadecanoyllipoteichoic acid (n=24), linked, D-alanine substituted  (cytosol)

71. stearoyl-lipoteichoic acid synthesis (n=24), unlinked, D-alanine substituted
   24 ATP + 24 D-Alanine + Stearoyllipoteichoic acid (n=24), linked, unsubstituted -> 24 PPi + 24 AMP + 48 H+ + Stearoyllipoteichoic acid (n=24), linked, D-alanine substituted  (cytosol)

72. D-alanine-D-alanine ligase
   ATP + 2 D-Alanine -> ADP + Phosphate + Ala-Ala  (cytosol)

73. alanine racemase_rev
   D-Alanine -> L-Alanine  (cytosol)

74. aminopeptidase, EC 3.4.13.18
   H2O + L-alanylglycine <-> Glycine + L-Alanine  (cytosol)

75. aminopeptidase, EC 3.4.13.18
   H2O + gly-asp-L <-> Glycine + L-Aspartate  (cytosol)

76. Gly-Phe aminopeptidase, EC 3.4.11.2
   H2O + Gly-Phe <-> Glycine + L-Phenylalanine  (cytosol)

77. Gly-Try aminopeptidase, EC 3.4.11.2
   H2O + Gly-Tyr <-> Glycine + L-Tyrosine  (cytosol)

78. aminopeptidase, EC 3.4.13.18
   H2O + Gly-Gln <-> Glycine + L-Glutamine  (cytosol)

79. Gly-Cys aminopeptidase, EC 3.4.11.2
   H2O + Gly-Cys <-> Glycine + L-Cysteine  (cytosol)

80. methionyl aminopeptidase
   H2O + gly-glu-L <-> L-Glutamate + Glycine  (cytosol)

81. 10-Formyltetrahydrofolate:L-glutamate ligase (ADP-forming), EC 6.3.2.12, 6.3.2.17
   ATP + L-Glutamate + 10-Formyltetrahydrofolate -> ADP + Phosphate + H+ + 10-Formyl-THF-L-glutamate  (cytosol)

82. methionyl aminopeptidase
   H2O + ala-L-glu-L <-> L-Glutamate + L-Alanine  (cytosol)

83. aspartate:2-oxoglutarate aminotransferase
   L-Glutamate + Oxaloacetate -> 2-Oxoglutarate + L-Aspartate  (cytosol)

84. glutamate synthase (NADPH)
   NADPH + 2-Oxoglutarate + L-Glutamine + H+ -> NADP + 2 L-Glutamate  (cytosol)

85. glutamate racemase
   L-Glutamate -> D-Glutamate  (cytosol)

86. D-aminocylase_rev
   D-Glutamate + ABEE -> M-4abg-c + H2O + 2 H+  (cytosol)

87. D-aminocylase
   M-4abg-c + H2O + 2 H+ -> D-Glutamate + ABEE  (cytosol)

88. 6-hydroxymethyl-7,8-dihydropteridine:4-aminobenzoate 2-amino-4-hydroxydihydropteridine-6-methenyltransferase
   ABEE + 6-hydroxymethyl dihydropterin -> PPi + Dihydropteroate  (cytosol)

89. dihydrofolate synthase
   ATP + L-Glutamate + Dihydropteroate -> M-78dhfmg-c + ADP + Phosphate  (cytosol)

90. tetrahydrofolate:NADP+ oxidoreductase
   M-78dhfmg-c + NADPH + H+ -> NADP + Tetrahydrofolate  (cytosol)

91. glycine hydroxymethyltransferase
   L-Serine + Tetrahydrofolate -> H2O + Glycine + 5-10-Methylenetetrahydrofolate  (cytosol)

92. Gly-Leu aminopeptidase, EC 3.4.11.2
   H2O + Gly-Leu <-> Glycine + L-Leucine  (cytosol)

93. aminopeptidase, EC 3.4.13.18
   H2O + Gly-Met <-> Glycine + L-Methionine  (cytosol)

94. methionyl aminopeptidase
   H2O + gly-asn-L <-> Glycine + L-Asparagine  (cytosol)

95. Glycine dehydrogenase (aminomethyl-transferring)
   M-hgcvpllys-c + Glycine -> M-hpsamdhllys-c + CO2  (cytosol)

96. aminomethyltransferase (H-Gcv-protein)
   M-hpsamdhllys-c + Tetrahydrofolate -> M-hgcvpdhllys-c + NH3 + 5-10-Methylenetetrahydrofolate  (cytosol)

97. dihydrolipoamide dehydrogenase
   M-hgcvpdhllys-c + NAD -> M-hgcvpllys-c + NADH + H+  (cytosol)

98. methylenetetrahydrofolate reductase (ferredoxin)
   2 H+ + 5-10-Methylenetetrahydrofolate + Reducedferredoxin -> 5-Methyltetrahydrofolate + Oxidizedferredoxin  (cytosol)

99. 5-methyltetrahydrofolate:corrinoid Co-methyltransferase
   M-fes-c + H+ + 5-Methyltetrahydrofolate -> M-fesm-c + Tetrahydrofolate  (cytosol)

100. glycine cleavage
   NAD + Glycine + Tetrahydrofolate -> NADH + CO2 + NH3 + H+ + 5-10-Methylenetetrahydrofolate  (cytosol)

101. 5-methyltetrahydrofolate:NAD+ oxidoreductase
   NADH + H+ + 5-10-Methylenetetrahydrofolate -> NAD + 5-Methyltetrahydrofolate  (cytosol)

102. methylenetetrahydrofolate dehydrogenase (NAD+)
   NAD + 5-10-Methylenetetrahydrofolate -> NADH + 5-10-Methenyltetrahydrofolate  (cytosol)

103. 5,10-Methenyltetrahydrofolate:5'-phosphoribosylglycinamide formyltransferase
   H2O + 5-10-Methenyltetrahydrofolate + GAR -> H+ + Tetrahydrofolate + N-Formyl-GAR  (cytosol)

104. formate:tetrahydrofolate ligase (ADP-forming)
   ATP + Formate + Tetrahydrofolate -> ADP + Phosphate + 10-Formyltetrahydrofolate  (cytosol)

105. 5,10-methenyltetrahydrofolate 5-hydrolase (decyclizing)
   H+ + 10-Formyltetrahydrofolate -> H2O + 5-10-Methenyltetrahydrofolate  (cytosol)

106. 5,10-Methenyltetrahydrofolate aminomethyltransferase
   H2O + 5-10-Methenyltetrahydrofolate -> H+ + 5-Formyltetrahydrofolate  (cytosol)

107. 5,10-methenyltetrahydrofolate 5-hydrolase (decyclizing)_rev
   H2O + 5-10-Methenyltetrahydrofolate -> H+ + 10-Formyltetrahydrofolate  (cytosol)

108. 10-Formyltetrahydrofolate:5'-phosphoribosylglycinamide formyltransferase
   10-Formyltetrahydrofolate + GAR -> Tetrahydrofolate + N-Formyl-GAR  (cytosol)

109. phosphoribosylformylglycinamidine synthase
   H2O + ATP + L-Glutamine + N-Formyl-GAR -> ADP + Phosphate + L-Glutamate + 5'-Phosphoribosylformylglycinamidine  (cytosol)

110. glutamate-ammonia ligase
   ATP + NH3 + L-Glutamate -> ADP + Phosphate + L-Glutamine  (cytosol)

111. aminopeptidase, EC 3.4.13.18
   H2O + Ala-Gln <-> L-Alanine + L-Glutamine  (cytosol)

112. methionyl aminopeptidase
   H2O + ala-L-Thr-L <-> L-Alanine + L-Threonine  (cytosol)

113. aminopeptidase, EC 3.4.13.18
   H2O + ala-L-asp-L <-> L-Alanine + L-Aspartate  (cytosol)

114. aminopeptidase, EC 3.4.13.18
   H2O + Ala-His <-> L-Alanine + L-Histidine  (cytosol)

115. methionyl aminopeptidase
   H2O + H+ + met-L-ala-L <-> L-Alanine + L-Methionine  (cytosol)

116. ID_glyamintrans
   L-Alanine + Glyoxalate -> Pyruvate + Glycine  (cytosol)

117. CTP:pyruvate 2-O-phosphotransferase, EC 2.7.1.40
   Pyruvate + CTP -> Phosphoenolpyruvate + H+ + CDP  (cytosol)

118. phosphopyruvate hydratase
   H2O + Phosphoenolpyruvate -> 2-Phospho-D-glycerate  (cytosol)

119. phosphoglycerate mutase
   2-Phospho-D-glycerate -> 3-Phosphoglycerate  (cytosol)

120. phosphoglycerate kinase
   ATP + 3-Phosphoglycerate -> ADP + 1,3-Bisphospho-D-glycerate  (cytosol)

121. glyceraldehyde-3-phosphate dehydrogenase (phosphorylating) NADP
   NADPH + H+ + 1,3-Bisphospho-D-glycerate -> M-glyald3p-c + NADP + Phosphate  (cytosol) Closed in the default model.

122. sedoheptulose-7-phosphate:D-glyceraldehyde-3-phosphate glyceronetransferase
   M-glyald3p-c + M-shl7p-c -> M-et4p-c + M-fru6p-c  (cytosol)

123. D-erythrose-4-phosphate:D-xylulose-5-phosphate glycolaldehyde transferase
   M-et4p-c + D-Xylulose5-phosphate -> M-fru6p-c + M-glyald3p-c  (cytosol)

124. glutamine-fructose-6-phosphate transaminase (isomerizing)
   M-fru6p-c + L-Glutamine -> L-Glutamate + D-Glucosamine phosphate  (cytosol)

125. ID_cbmylphsyn_rev
   M-cmylphosph-c + 2 ADP + Phosphate + L-Glutamate + 2 H+ -> H2O + 2 ATP + L-Glutamine + H2CO3  (cytosol)

126. ID_asnsyna
   ATP + NH3 + L-Aspartate + L-Glutamine -> PPi + AMP + L-Glutamate + L-Asparagine  (cytosol)

127. phenylalanine:2-oxoglutarate aminotransferase_rev
   L-Glutamate + Phenylpyruvate -> 2-Oxoglutarate + L-Phenylalanine  (cytosol)

128. L-glutamate:NAD+ oxidoreductase (transaminating)
   NADH + 2-Oxoglutarate + L-Glutamine + H+ -> NAD + 2 L-Glutamate  (cytosol)

129. tyrosine:2-oxoglutarate aminotransferase_rev
   L-Glutamate + p-hydroxyphenylpyruvate -> 2-Oxoglutarate + L-Tyrosine  (cytosol)

130. 2-oxoglutarate dehydrogenase complex
   NAD + CoA + 2-Oxoglutarate -> NADH + CO2 + H+ + Succinyl-CoA  (cytosol)

131. 2,3,4,5-tetrahydropyridine-2,6-dicarboxylate N-succinyltransferase
   M-2345thd-c + H2O + Succinyl-CoA -> CoA + N-Succinyl-L-2-amino-6-oxopimelate  (cytosol)

132. succinyldiaminopimelate transaminase
   L-Glutamate + N-Succinyl-L-2-amino-6-oxopimelate -> M-s26dap-c + 2-Oxoglutarate  (cytosol)

133. succinyl-diaminopimelate desuccinylase
   M-s26dap-c + H2O -> Succinate + LL-2,6-Diaminopimelate  (cytosol)

134. succinyl-CoA synthase
   ATP + CoA + Succinate -> ADP + Phosphate + Succinyl-CoA  (cytosol) Closed in the default model.

135. acetyl:succinate CoA-transferase_rev
   Acetate + Succinyl-CoA -> Acetyl-CoA + Succinate  (cytosol)

136. Acetyl-CoA:carbon-dioxide ligase (ADP-forming), EC 6.4.1.2
   Acetyl-CoA + Carboxybiotin-carboxyl-carrier protein -> Malonyl-CoA + Holo-[carboxylase]  (cytosol)

137. malonyl CoA-acyl carrier protein transacylase
   M-hacp-c + H+ + Malonyl-CoA -> M-malacp-c + CoA  (cytosol)

138. FAS2_2_1
   M-malacp-c + H+ + Butyryl-ACP -> M-3oxohexacp-c + M-hacp-c + CO2  (cytosol)

139. FAS2_2_2
   M-3oxohexacp-c + NADPH + H+ -> M-3hydroxyhexacp-c + NADP  (cytosol)

140. FAS1_2_1
   M-3hydroxyhexacp-c -> M-thex2enacp-c + H2O  (cytosol)

141. FAS1_2_2_1
   M-thex2enacp-c + NADPH + H+ -> NADP + Hexanoyl-ACP  (cytosol)

142. FAS2_3_1
   M-malacp-c + H+ + Hexanoyl-ACP -> M-3oxooctacp-c + M-hacp-c + CO2  (cytosol)

143. FAS2_3_2
   M-3oxooctacp-c + NADPH + H+ -> M-3hydroxyoctacp-c + NADP  (cytosol)

144. FAS1_3_1
   M-3hydroxyoctacp-c -> M-toct2enacp-c + H2O  (cytosol)

145. FAS1_3_2_1
   M-toct2enacp-c + NADPH + H+ -> NADP + Octanoyl-ACP  (cytosol)

146. FAS2_4_1
   M-malacp-c + H+ + Octanoyl-ACP -> M-3oxodecacp-c + M-hacp-c + CO2  (cytosol)

147. FAS2_4_2
   M-3oxodecacp-c + NADPH + H+ -> M-3hydroxydecacp-c + NADP  (cytosol)

148. FAS1_4_1
   M-3hydroxydecacp-c -> M-2dec2enacp-c + H2O  (cytosol)

149. FAS1_4_2_1
   M-2dec2enacp-c + NADPH + H+ -> NADP + Decanoyl-ACP  (cytosol)

150. FAS2_5_1
   M-malacp-c + H+ + Decanoyl-ACP -> M-3oxododecacp-c + M-hacp-c + CO2  (cytosol)

151. FAS2_5_2
   M-3oxododecacp-c + NADPH + H+ -> M-3hydroxydodecacp-c + NADP  (cytosol)

152. FAS1_5_1
   M-3hydroxydodecacp-c -> M-2dodec2enacp-c + H2O  (cytosol)

153. FAS1_5_2_1
   M-2dodec2enacp-c + NADPH + H+ -> NADP + Dodecanoyl-ACP  (cytosol)

154. glycerol-3-phosphate acyltransferase (C12:0), EC 2.3.1.15
   Glycerol-3-phosphate + Dodecanoyl-ACP -> ACP + 1-dodecanoyl-sn-glycerol 3-phosphate  (cytosol)

155. acyl-[acyl-carrier-protein] synthetase  (n-C16:1), EC 6.2.1.20
   ATP + ACP + hexadecenoate -> PPi + AMP + 2 H+ + Hexadecenoyl-ACP  (cytosol)

156. laurate-[acyl-carrier-protein] ligase, EC 6.2.1.20
   ATP + ddca + ACP -> PPi + AMP + H+ + Dodecanoyl-ACP  (cytosol)

157. FAS2_6_1
   M-malacp-c + H+ + Dodecanoyl-ACP -> M-3oxomyristacp-c + M-hacp-c + CO2  (cytosol)

158. FAS2_6_2
   M-3oxomyristacp-c + NADPH + H+ -> M-3hydroxymyristacp-c + NADP  (cytosol)

159. FAS1_6_1
   M-3hydroxymyristacp-c -> M-ttetdec2enoylacp-c + H2O  (cytosol)

160. FAS1_6_2
   M-ttetdec2enoylacp-c + NADPH + H+ -> M-myrstacp-c + NADP  (cytosol)

161. FAS2_7_1
   M-malacp-c + M-myrstacp-c + H+ -> M-3oxopalmacp-c + M-hacp-c + CO2  (cytosol)

162. FAS2_7_2
   M-3oxopalmacp-c + NADPH + H+ -> M-3hydroxypalmacp-c + NADP  (cytosol)

163. FAS2_7_2_rev
   M-3hydroxypalmacp-c + NADP -> M-3oxopalmacp-c + NADPH + H+  (cytosol)

164. FAS2_7_1_rev
   M-3oxopalmacp-c + M-hacp-c + CO2 -> M-malacp-c + M-myrstacp-c + H+  (cytosol)

165. ID_05457
   M-myrstacp-c + CoA -> M-hacp-c + Myristoyl-CoA  (cytosol)

166. ID_9624_rev
   M-hacp-c + strcoa -> CoA + stearoyl-ACP  (cytosol)

167. ID_9624
   CoA + stearoyl-ACP -> M-hacp-c + strcoa  (cytosol)

168. ID_10213
   strcoa + 1-octadecanoyl-sn-glycerol 3-phosphate -> CoA + 1,2-dioctadecanoyl-sn-glycerol 3-phosphate  (cytosol)

169. CDP-diacylglycerol synthetase (n-C18:0), EC 2.7.7.41
   CTP + 1,2-dioctadecanoyl-sn-glycerol 3-phosphate -> PPi + H+ + CDP-1,2-dioctadecanoylglycerol  (cytosol)

170. Phosphatidylglycerol synthase (n-C18:0), EC 2.7.8.5
   Glycerol-3-phosphate + CDP-1,2-dioctadecanoylglycerol <-> CMP + Phosphatidylglycerophosphate dioctadecanoyl  (cytosol)

171. ID_185_3
   H2O + Phosphatidylglycerophosphate dioctadecanoyl -> Phosphate + H+ + Phosphatidylglycerol dioctadecanoyl  (cytosol)

172. ID_588_3
   Glycerol-3-phosphate + CDP-1,2-dioctadecanoylglycerol -> CMP + Phosphatidylglycerophosphate dioctadecanoyl  (cytosol)

173. ID_546_3_rev
   PPi + CDP-1,2-dioctadecanoylglycerol -> CTP + 1,2-Diacyl-sn-glycerol dioctadecanoyl  (cytosol)

174. isohexadecanoyl-phosphatidate cytidylyltransferase, EC 2.7.7.41
   CTP + 1,2-diisohexadecanoyl-sn-glycerol 3-phosphate -> PPi + H+ + CDP-1,2-diisohexadecanoylglycerol  (cytosol)

175. isohexadecanoyl-CDPdiacylglycerol:sn-glycerol-3-phosphate 3-phosphatidyltransferase, EC 2.7.8.5
   Glycerol-3-phosphate + CDP-1,2-diisohexadecanoylglycerol <-> CMP + Diisohexadecanoylphosphatidylglycerophosphate  (cytosol)

176. CDP-diacylglycerol synthetase (n-C14:1), EC 2.7.7.41
   CTP + 1,2-ditetradec-7-enoyl-sn-glycerol 3-phosphate -> PPi + H+ + CDP-1,2-ditetradec-7-enoylglycerol  (cytosol)

177. Phosphatidylglycerol synthase (n-C14:1), EC 2.7.8.5
   Glycerol-3-phosphate + CDP-1,2-ditetradec-7-enoylglycerol <-> CMP + Phosphatidylglycerophosphate ditetradec-7-enoyl  (cytosol)

178. isotetradecanoyl-phosphatidate cytidylyltransferase, EC 2.7.7.41
   CTP + 1,2-diisotetradecanoyl-sn-glycerol 3-phosphate -> PPi + H+ + CDP-1,2-diisotetradecanoylglycerol  (cytosol)

179. isotetradecanoyl-CDPdiacylglycerol:sn-glycerol-3-phosphate 3-phosphatidyltransferase, EC 2.7.8.5
   Glycerol-3-phosphate + CDP-1,2-diisotetradecanoylglycerol <-> CMP + Diisotetradecanoylphosphatidylglycerophosphate  (cytosol)

180. CDP-diacylglycerol synthetase (n-C12:0), EC 2.7.7.41
   CTP + 1,2-didodecanoyl-sn-glycerol 3-phosphate -> PPi + H+ + CDP-1,2-didodecanoylglycerol  (cytosol)

181. Phosphatidylglycerol synthase (n-C12:0), EC 2.7.8.5
   Glycerol-3-phosphate + CDP-1,2-didodecanoylglycerol <-> CMP + Phosphatidylglycerophosphate didodecanoyl  (cytosol)

182. CDP-diacylglycerol synthetase (n-C16:1), EC 2.7.7.41
   CTP + 1,2-dihexadec-9-enoyl-sn-glycerol 3-phosphate -> PPi + H+ + CDP-1,2-dihexadec-9-enoylglycerol  (cytosol)

183. Phosphatidylglycerol synthase (n-C16:1), EC 2.7.8.5
   Glycerol-3-phosphate + CDP-1,2-dihexadec-9-enoylglycerol <-> CMP + Phosphatidylglycerophosphate dihexadec-9-enoyl  (cytosol)

184. anteisopentadecanoyl-phosphatidate cytidylyltransferase, EC 2.7.7.41
   CTP + 1,2-dianteisopentadecanoyl-sn-glycerol 3-phosphate -> PPi + H+ + CDP-1,2-dianteisopentadecanoylglycerol  (cytosol)

185. anteisoheptadecanoyl-phosphatidate cytidylyltransferase, EC 2.7.7.41
   CTP + 1,2-dianteisoheptadecanoyl-sn-glycerol 3-phosphate -> PPi + H+ + CDP-1,2-dianteisoheptadecanoylglycerol  (cytosol)

186. anteisoheptadecanoyl-CDPdiacylglycerol:sn-glycerol-3-phosphate 3-phosphatidyltransferase, EC 2.7.8.5
   Glycerol-3-phosphate + CDP-1,2-dianteisoheptadecanoylglycerol <-> CMP + Dianteisoheptadecanoylphosphatidylglycerophosphate  (cytosol)

187. CDP-diacylglycerol synthetase (n-C18:1), EC 2.7.7.41
   CTP + 1,2-dioctadec-11-enoyl-sn-glycerol 3-phosphate -> PPi + H+ + CDP-1,2-dioctadec-11-enoylglycerol  (cytosol)

188. Phosphatidylglycerol synthase (n-C18:1), EC 2.7.8.5
   Glycerol-3-phosphate + CDP-1,2-dioctadec-11-enoylglycerol <-> CMP + Phosphatidylglycerophosphate dioctadec-11-enoyl  (cytosol)

189. CDP-diacylglycerol synthetase (n-C16:0), EC 2.7.7.41
   CTP + 1,2-dihexadecanoyl-sn-glycerol 3-phosphate -> PPi + H+ + CDP-1,2-dihexadecanoylglycerol  (cytosol)

190. ID_588_1
   Glycerol-3-phosphate + CDP-1,2-dihexadecanoylglycerol -> CMP + Phosphatidylglycerophosphate dihexadecanoyl  (cytosol)

191. ID_546_1_rev
   PPi + CDP-1,2-dihexadecanoylglycerol -> CTP + 1,2-dihexadecanoyl-sn-glycerol 3-phosphate  (cytosol)

192. isopentadecanoyl-phosphatidate cytidylyltransferase, EC 2.7.7.41
   CTP + 1,2-diisopentadecanoyl-sn-glycerol 3-phosphate -> PPi + H+ + CDP-1,2-diisopentadecanoylglycerol  (cytosol)

193. mRNA synthesis
   0.524959 ATP + 0.647183 GTP + 0.398729 CTP + 0.430787 UTP -> 2.00166 PPi + mRNA  (cytosol)

194. isoheptadecanoyl-phosphatidate cytidylyltransferase, EC 2.7.7.41
   CTP + 1,2-diisoheptadecanoyl-sn-glycerol 3-phosphate -> PPi + H+ + CDP-1,2-diisoheptadecanoylglycerol  (cytosol)

195. isoheptadecanoyl-CDPdiacylglycerol:sn-glycerol-3-phosphate 3-phosphatidyltransferase, EC 2.7.8.5
   Glycerol-3-phosphate + CDP-1,2-diisoheptadecanoylglycerol <-> CMP + Diisoheptadecanoylphosphatidylglycerophosphate  (cytosol)

196. RNA synthesis
   H2O + 1.146 ATP + 0.548 GTP + 0.329 CTP + 0.892 UTP -> 1.25 ADP + 1.25 Phosphate + PPi + RNA  (cytosol)

197. CTP:D-fructose-6-phosphate 1-phosphotransferase
   M-fru6p-c + CTP -> CDP + 1,6-di-O-phosphonato-beta-D-fructofuranose  (cytosol)

198. phosphoenolpyruvate kinase (CDP)
   Phosphoenolpyruvate + CDP -> Pyruvate + CTP  (cytosol)

199. 4-aminobutanoate:pyruvate aminotransferase
   Pyruvate + GABA -> L-Alanine + 4-Oxobutanoate  (cytosol)

200. alanine racemase
   L-Alanine -> D-Alanine  (cytosol)

201. 4-aminobutanoate:pyruvate aminotransferase_rev
   L-Alanine + 4-Oxobutanoate -> Pyruvate + GABA  (cytosol)

202. pyruvate carboxylase
   ATP + Pyruvate + H+ + H2CO3 -> ADP + Phosphate + Oxaloacetate  (cytosol)

203. oxaloacetate carboxy-lyase
   Oxaloacetate -> CO2 + Pyruvate  (cytosol)

204. pyruvate:ferredoxin oxidoreductase
   CoA + Pyruvate + Oxidizedferredoxin -> CO2 + Acetyl-CoA + H+ + Reducedferredoxin  (cytosol)

205. Acetyl-CoA:maltose O-acetyltransferase, EC 2.3.1.79
   Acetyl-CoA + Maltose -> CoA + Acetyl-maltose  (cytosol)

206. acetyl-CoA:corrinoid protein O-acetyltransferase, EC 2.3.1.169
   Acetyl-CoA + 2 H+ + Corrinoid <-> CoA + CO + Methylcorrinoid  (cytosol)

207. glucosamine-1-phosphate N-acetyltransferase
   Acetyl-CoA + D-Glucosamine1-phosphate -> CoA + N-Acetyl-D-glucosamine1-phosphate  (cytosol)

208. UDP-N-acetylglucosamine diphosphorylase
   UTP + N-Acetyl-D-glucosamine1-phosphate -> PPi + UDP-N-acetylglucosamine  (cytosol)

209. UDP-N-acetyl-D-glucosamine 2-epimerase (UDP-forming)
   H2O + UDP-N-acetylglucosamine -> UDP + N-Acetyl-D-mannosamine  (cytosol)

210. UDP-N-acetyl-D-glucosamine 2-epimerase
   UDP-N-acetylglucosamine -> UDP-N-acetyl-D-mannosamine  (cytosol)

211. N-acetylglucosaminyldiphosphoundecaprenol N-acetyl-beta-D-mannosaminyltransferase
   M-udpagapp-c + UDP-N-acetyl-D-mannosamine -> UDP + N-Acetyl-beta-D-mannosaminyl-1,4-N-acetyl-D- glucosaminyldiphosphoundecaprenol  (cytosol)

212. CDPglycerol:poly(glycerophosphate) glycerophosphotransferase
   N-Acetyl-beta-D-mannosaminyl-1,4-N-acetyl-D- glucosaminyldiphosphoundecaprenol + cDPG -> CMP + Teichoic acid  (cytosol)

213. UDP-N-acetyl-D-glucosamine:undecaprenyl-phosphate N-acetyl-D-glucosamine phosphotransferase
   M-udpcpp-c + UDP-N-acetylglucosamine -> M-udpagapp-c + UMP  (cytosol)

214. teichuronic acid (n=45), unlinked, GalNAc-GlcA repeated
   45 UDPglucuronate + 45 UDP-N-acetyl-D-galactosamine <-> 45 UDP + 45 UMP + teichuronic acid (GlcA + GalNac, 45 repeating unit)  (cytosol)

215. nucleoside-phosphate kinase
   ATP + UMP -> ADP + UDP  (cytosol)

216. UTP:uridine 5'-phosphotransferase_rev
   UDP + UMP -> UTP + Uridine  (cytosol)

217. UTP:D-fructose-6-phosphate 1-phosphotransferase
   M-fru6p-c + UTP -> UDP + 1,6-di-O-phosphonato-beta-D-fructofuranose  (cytosol)

218. fructose-bisphosphatase
   H2O + 1,6-di-O-phosphonato-beta-D-fructofuranose -> M-fru6p-c + Phosphate  (cytosol)

219. ITP:D-fructose-6-phosphate 1-phosphotransferase
   M-fru6p-c + ITP -> IDP + 1,6-di-O-phosphonato-beta-D-fructofuranose  (cytosol)

220. phosphoenolpyruvate kinase (IDP)
   Phosphoenolpyruvate + IDP -> Pyruvate + ITP  (cytosol)

221. dihydrodipicolinate synthase
   Pyruvate + L-Aspartate4-semialdehyde -> H2O + (4S)-4-hydroxy-2,3,4,5-tetrahydro-(2S)-dipicolinate  (cytosol)

222. dihydrodipicolinate reductase (NADP+)
   NADPH + H+ + (4S)-4-hydroxy-2,3,4,5-tetrahydro-(2S)-dipicolinate -> M-2345thd-c + H2O + NADP  (cytosol)

223. dihydrodipicolinate reductase (NAD+)
   NADH + H+ + (4S)-4-hydroxy-2,3,4,5-tetrahydro-(2S)-dipicolinate -> M-2345thd-c + NAD  (cytosol)

224. ID_dihydrodipicsyn
   Pyruvate + L-Aspartate4-semialdehyde -> M-2345thd-c + H2O + H+  (cytosol)

225. dGTP:pyruvate 2-O-phosphotransferase
   Pyruvate + dGTP -> Phosphoenolpyruvate + dGDP  (cytosol)

226. ATP:pyruvate 2-O-phosphotransferase
   ADP + Phosphoenolpyruvate -> ATP + Pyruvate  (cytosol)

227. dATP:pyruvate 2-O-phosphotransferase
   Pyruvate + dATP -> Phosphoenolpyruvate + dADP  (cytosol)

228. 3-deoxy-7-phosphoheptulonate synthase
   M-et4p-c + H2O + Phosphoenolpyruvate -> Phosphate + DAHP  (cytosol)

229. GTP:pyruvate 2-O-phosphotransferase
   GDP + Phosphoenolpyruvate -> Pyruvate + GTP  (cytosol)

230. pyruvate:NAD+ 2-oxidoreductase
   NAD + CoA + Pyruvate -> NADH + CO2 + Acetyl-CoA + H+  (cytosol)

231. acetyl-CoA carboxylase
   ATP + Acetyl-CoA + H+ + H2CO3 -> ADP + Phosphate + Malonyl-CoA  (cytosol)

232. acetyl:succinate CoA-transferase
   Acetyl-CoA + Succinate -> Acetate + Succinyl-CoA  (cytosol)

233. acetate kinase_rev
   ATP + Acetate -> ADP + Acetylphosphate  (cytosol)

234. acetyl-phosphate ammonia:thioredoxin disulfide oxidoreductase(glycine-forming), EC 1.21.4.2
   H2O + NH3 + Acetylphosphate + trdox -> Phosphate + Glycine + H+ + trdrd  (cytosol)

235. glycine reductase
   Phosphate + Glycine + trdrd -> H2O + NH3 + Acetylphosphate + trdox  (cytosol)

236. acetate kinase
   ADP + Acetylphosphate -> ATP + Acetate  (cytosol)

237. peptide-methionine:thioredoxin-disulfide S-oxidoreductase, EC 1.8.4.12
   H2O + trdox + Peptide-L-methionine <-> trdrd + Peptide-L-methionine (R)-S-oxide  (cytosol)

238. O3-acetyl-L-serine:thiosulfate 2-amino-2-carboxyethyltransferase (reducing, L-cysteine-forming), EC 2.5.1.47, 2.5.1.49
   H2S2O3 + O-Acetyl-L-serine + trdrd -> Acetate + H+ + Sulfite + L-Cysteine + trdox  (cytosol)

239. hydrogen-sulfide:NAD+ oxidoreductase
   3 NADH + 3 H+ + Sulfite -> 3 H2O + 3 NAD + H2S  (cytosol)

240. hydrogen-sulfide:NADP+ oxidoreductase
   3 NADPH + 3 H+ + Sulfite -> 3 H2O + 3 NADP + H2S  (cytosol)

241. cystathionine gamma-lyase
   H2O + L-Cysteine -> NH3 + Pyruvate + H2S  (cytosol)

242. ATP:pyruvate,phosphate phosphotransferase
   ATP + Phosphate + Pyruvate -> PPi + AMP + Phosphoenolpyruvate  (cytosol)

243. phosphoenolpyruvate kinase (UDP)
   UDP + Phosphoenolpyruvate -> Pyruvate + UTP  (cytosol)

244. D-lactate dehydrogenase
   NADH + Pyruvate + H+ -> NAD + D-Lactate  (cytosol)

245. pyruvate formate-lyase
   CoA + Pyruvate -> Acetyl-CoA + Formate  (cytosol)

246. pyruvate:ferredoxin oxidoreductase_rev
   CO2 + Acetyl-CoA + H+ + Reducedferredoxin -> CoA + Pyruvate + Oxidizedferredoxin  (cytosol)

247. 1-deoxy-D-xylulose-5-phosphate synthase
   M-glyald3p-c + Pyruvate -> CO2 + 1-deoxy-D-xylulose5-phosphate  (cytosol)

248. 1-deoxy-D-xylulose-5-phosphate reductoisomerase
   NADPH + H+ + 1-deoxy-D-xylulose5-phosphate -> NADP + 2-C-methyl-D-erythritol4-phosphate  (cytosol)

249. 2-C-methyl-D-erythritol 4-phosphate cytidylyltransferase
   CTP + 2-C-methyl-D-erythritol4-phosphate -> PPi + 4--cytidine5-diphospho-2-C-methyl-D-erythritol  (cytosol)

250. 4-(cytidine 5'-diphospho)-2-C-methyl-D-erythritol kinase
   ATP + 4--cytidine5-diphospho-2-C-methyl-D-erythritol -> ADP + 2-phospho-4--cytidine5-diphospho-2-C-methyl-D-erythritol  (cytosol)

251. 2-C-methyl-D-erythritol 2,4-cyclodiphosphate synthase
   2-phospho-4--cytidine5-diphospho-2-C-methyl-D-erythritol -> CMP + 2-C-methyl-D-erythritol2-4-cyclodiphosphate  (cytosol)